S1SBMLmodel (Benjamin-Reyes-S/MitoCore-curation-workflow): Urea Cycle
Organism: Homo sapiens
4 reactions and 4 genes.

1. ARGSS ATP + L-Citrulline + L-Aspartate --> AMP + Diphosphate + N-(L-Arginino)succinate (ARGSS), EC 6.3.4.5
   ATP + L-Aspartate + L-Citrulline -> H + AMP + Diphosphate + N-(L-Arginino)succinate  (cytosol)
   Genes: ASS1

2. ARGSL N-(L-Arginino)succinate --> Fumarate + L-Arginine (ARGSL), EC 4.3.2.1
   N-(L-Arginino)succinate <-> Fumarate + L-Arginine  (cytosol)
   Genes: ASL

3. ARGN L-Arginine + H2O --> L-Ornithine + Urea (ARGN), EC 3.5.3.1
   H2O + L-Arginine -> L-Ornithine + Urea  (cytosol)
   Genes: ARG1

4. ARGNm L-Arginine + H2O --> L-Ornithine + Urea (ARGNm), EC 3.5.3.1
   H2O + L-Arginine -> L-Ornithine + Urea  (mitochondrion)
   Genes: ARG2

Genes: ARG1, ASL, ASS1, ARG2